Phosphatidylcholine Biosynthesis PC(18:3(6Z,9Z,12Z)/22:6(4Z,7Z,10Z,13Z,16Z,19Z)) (SMP0070224, PW071240)

Organism: Mus musculus
Category: Metabolite Pathway / Metabolic

Description:
Phosphatidylcholines (PC) are a class of phospholipids that incorporate a phosphocholine headgroup into a diacylglycerol backbone. They are the most abundant phospholipid in eukaryotic cell membranes and has both structural and signalling roles. In eukaryotes, there exist two phosphatidylcholine biosynthesis pathways: the Kennedy pathway and the methylation pathway. The Kennedy pathway begins with the direct phosphorylation of free choline into phosphocholine followed by conversion into CDP-choline and subsequently phosphatidylcholine. It is the major synthesis route in animals. The methylation pathway involves the 3 successive methylations of phosphatidylethanolamine to form phosphatidylcholine. The first reaction of the Kennedy pathway involves the cytosol-localized enzyme choline/ethanolamine kinase catalyzing the conversion of choline into phosphocholine. Second, choline-phosphate cytidylyltransferase, localized to the endoplasmic reticulum membrane, catalyzes the conversion of phosphocholine to CDP-choline. Last, choline/ethanolaminephosphotransferase catalyzes phosphatidylcholine biosynthesis from CDP-choline. It requires either magnesium or manganese ions as cofactors. A parallel Kennedy pathway forms phosphatidylethanolamine from ethanolamine - the only difference being a different enzyme, ethanolamine-phosphate cytidylyltransferase, catalyzing the second step. Phosphatidylethanolamine is also synthesized from phosphatidylserine in the mitochondrial membrane by phosphatidylserine decarboxylase. Phosphatidylethanolamine funnels into the methylation pathway in which phosphatidylethanolamine N-methyltransferase (PEMT) then catalyzes three sequential N-methylation steps to convert phosphatidylethanolamine to phosphatidylcholine. PEMT uses S-adenosyl-L-methionine as a methyl donor.

Steps:
1. PS(18:3(6Z,9Z,12Z)/22:6(4Z,7Z,10Z,13Z,16Z,19Z)) => Carbon dioxide + PE(18:3(6Z,9Z,12Z)/22:6(4Z,7Z,10Z,13Z,16Z,19Z)); catalyst: Phosphatidylserine decarboxylase proenzyme, mitochondrial (Pisd)
2. Transport: PE(18:3(6Z,9Z,12Z)/22:6(4Z,7Z,10Z,13Z,16Z,19Z)) [Endoplasmic Reticulum Membrane] => PE(18:3(6Z,9Z,12Z)/22:6(4Z,7Z,10Z,13Z,16Z,19Z)) [Mitochondrial membrane]
3. Transport: PE(18:3(6Z,9Z,12Z)/22:6(4Z,7Z,10Z,13Z,16Z,19Z)) [Mitochondrial Inner Membrane] => PE(18:3(6Z,9Z,12Z)/22:6(4Z,7Z,10Z,13Z,16Z,19Z)) [Mitochondrial membrane]
4. S-Adenosylmethionine + PE(18:3(6Z,9Z,12Z)/22:6(4Z,7Z,10Z,13Z,16Z,19Z)) => S-Adenosylhomocysteine + PE-NMe(18:3(6Z,9Z,12Z)/22:6(4Z,7Z,10Z,13Z,16Z,19Z)); catalyst: Phosphatidylethanolamine N-methyltransferase (Pemt)
5. PE-NMe(18:3(6Z,9Z,12Z)/22:6(4Z,7Z,10Z,13Z,16Z,19Z)) + S-Adenosylmethionine => S-Adenosylhomocysteine + PE-NMe2(18:3(6Z,9Z,12Z)/22:6(4Z,7Z,10Z,13Z,16Z,19Z)); catalyst: Phosphatidylethanolamine N-methyltransferase (Pemt); EC 2.1.1.71
6. PE-NMe2(18:3(6Z,9Z,12Z)/22:6(4Z,7Z,10Z,13Z,16Z,19Z)) + S-Adenosylmethionine => S-Adenosylhomocysteine + PC(18:3(6Z,9Z,12Z)/22:6(4Z,7Z,10Z,13Z,16Z,19Z)); catalyst: Phosphatidylethanolamine N-methyltransferase (Pemt); EC 2.1.1.71
7. Transport: PC(18:3(6Z,9Z,12Z)/22:6(4Z,7Z,10Z,13Z,16Z,19Z)) [Endoplasmic Reticulum Membrane] => PC(18:3(6Z,9Z,12Z)/22:6(4Z,7Z,10Z,13Z,16Z,19Z)) [Mitochondrial membrane]
8. Ethanolamine + Adenosine triphosphate => Adenosine diphosphate + Hydrogen Ion + O-Phosphoethanolamine; catalyst: Choline kinase alpha (Chka); EC 2.7.1.82
9. Cytidine triphosphate + O-Phosphoethanolamine => CDP-Ethanolamine + Pyrophosphate; catalyst: Ethanolamine-phosphate cytidylyltransferase (Pcyt2); EC 2.7.7.14
10. DG(18:3(6Z,9Z,12Z)/22:6(4Z,7Z,10Z,13Z,16Z,19Z)/0:0) + CDP-Ethanolamine => Cytidine monophosphate + PE(18:3(6Z,9Z,12Z)/22:6(4Z,7Z,10Z,13Z,16Z,19Z)); catalyst: Choline/ethanolaminephosphotransferase 1 (Cept1)
11. Choline + Adenosine triphosphate => Adenosine diphosphate + Phosphorylcholine; catalyst: Choline kinase alpha (Chka)
12. Cytidine triphosphate + Phosphorylcholine => CDP-Choline + Pyrophosphate; catalyst: Choline-phosphate cytidylyltransferase A (Pcyt1a); EC 2.7.7.15
13. DG(18:3(6Z,9Z,12Z)/22:6(4Z,7Z,10Z,13Z,16Z,19Z)/0:0) + CDP-Choline => Cytidine monophosphate + PC(18:3(6Z,9Z,12Z)/22:6(4Z,7Z,10Z,13Z,16Z,19Z)) + Hydrogen Ion; catalyst: Choline/ethanolaminephosphotransferase 1 (Cept1)

Proteins:
Choline-phosphate cytidylyltransferase A (Pcyt1a, P49586); Ethanolamine-phosphate cytidylyltransferase (Pcyt2, Q922E4); Choline kinase alpha (Chka, O54804); Choline/ethanolaminephosphotransferase 1 (Cept1, Q8BGS7); Phosphatidylethanolamine N-methyltransferase (Pemt, Q61907); Phosphatidylserine decarboxylase proenzyme, mitochondrial (Pisd, Q8BSF4)

Metabolites:
Adenosine diphosphate; Adenosine triphosphate; CDP-Choline; CDP-Ethanolamine; Carbon dioxide; Choline; Cytidine monophosphate; Cytidine triphosphate; DG(18:3(6Z,9Z,12Z)/22:6(4Z,7Z,10Z,13Z,16Z,19Z)/0:0); Ethanolamine; Hydrogen Ion; O-Phosphoethanolamine; PC(18:3(6Z,9Z,12Z)/22:6(4Z,7Z,10Z,13Z,16Z,19Z)); PE(18:3(6Z,9Z,12Z)/22:6(4Z,7Z,10Z,13Z,16Z,19Z)); PE-NMe(18:3(6Z,9Z,12Z)/22:6(4Z,7Z,10Z,13Z,16Z,19Z)); PE-NMe2(18:3(6Z,9Z,12Z)/22:6(4Z,7Z,10Z,13Z,16Z,19Z)); PS(18:3(6Z,9Z,12Z)/22:6(4Z,7Z,10Z,13Z,16Z,19Z)); Phosphorylcholine; Pyrophosphate; S-Adenosylhomocysteine; S-Adenosylmethionine

References:
PMID 15489334, PMID 21183079, PMID 19468303, PMID 15161093, PMID 12693553